Zymomonas_mobilis_subsp__mobilis_ATCC_10988_SEED_model (Waschina/gapseqEval): One carbon pool by folate
Organism: Zymomonas mobilis
3 reactions.
The model file names no subsystems; reactions are grouped by the subsystem or pathway that their identifiers have in BiGG, VMH, KEGG or MetaCyc, so a group may be only a fragment of its pathway.

1. 5-methyltetrahydrofolate:NADP+ oxidoreductase (rxn00910_c0), EC 1.5.1.20
   5-10-Methylenetetrahydrofolate + NADPH + H+ -> NADP + 5-Methyltetrahydrofolate  (cytosol_0)
   Genes: unknown gene

2. 5 6 7 8 tetrahydrofolate NADP plus oxidoreductase (rxn12649_c0), EC 1.5.1.3
   2 NADPH + Folate + 2 H+ -> 2 NADP + Tetrahydrofolate  (cytosol_0)
   Genes: unknown gene

3. 10-formyltetrahydrofolate:NADP+ oxidoreductase (rxn00688_c0), EC 1.5.1.6
   CO2 + NADPH + H+ + Tetrahydrofolate -> NADP + H2O + 10-Formyltetrahydrofolate  (cytosol_0)
   Genes: unknown gene